A KEGG organism pathway
Organism: Roseiflexus castenholzii (Prokaryotes > Bacteria > Chloroflexota > Roseiflexus)
The steps and any description are KEGG's general ones. This genome's genes are matched to them by orthology.

## Reaction sequence 1
1) Acetyl-CoA => Malonyl-CoA. ATP + Acetyl-CoA + HCO3- <=> ADP + Orthophosphate + Malonyl-CoA (R00742, EC 6.4.1.2). Catalysed by acetyl-CoA carboxylase, biotin carboxylase subunit: Rcas_2882, Rcas_2931, Rcas_2955; acetyl-CoA carboxylase carboxyl transferase subunit alpha: Rcas_1151, Rcas_2928; acetyl-CoA carboxylase carboxyl transferase subunit beta: Rcas_1152, Rcas_2927; acetyl-CoA carboxylase biotin carboxyl carrier protein: Rcas_2899; acetyl-CoA/propionyl-CoA/long-chain acyl-CoA carboxylase, biotin carboxylase, biotin carboxyl carrier protein: Rcas_4290.
2) Malonyl-CoA => 3-Oxopropanoate. 3-Oxopropanoate + CoA + NADP+ <=> Malonyl-CoA + NADPH + H+ (R00740, EC 1.2.1.75). Catalysed by malonyl-CoA reductase / 3-hydroxypropionate dehydrogenase (NADP+): Rcas_2929.
3) 3-Oxopropanoate => 3-Hydroxypropanoate. 3-Hydroxypropanoate + NADP+ <=> 3-Oxopropanoate + NADPH + H+ (R09289, EC 1.1.1.298). Catalysed by malonyl-CoA reductase / 3-hydroxypropionate dehydrogenase (NADP+): Rcas_2929.
4) 3-Hydroxypropanoate => 3-Hydroxypropionyl-CoA. 3-Hydroxypropionyl-CoA + Diphosphate + AMP <=> 3-Hydroxypropanoate + CoA + ATP (R09286, EC 6.2.1.36). Catalysed by acrylyl-CoA reductase (NADPH) / 3-hydroxypropionyl-CoA dehydratase / 3-hydroxypropionyl-CoA synthetase: Rcas_2930.
5) 3-Hydroxypropionyl-CoA => Propenoyl-CoA. 3-Hydroxypropionyl-CoA <=> Propenoyl-CoA + H2O (R03045, EC 4.2.1.116). Catalysed by acrylyl-CoA reductase (NADPH) / 3-hydroxypropionyl-CoA dehydratase / 3-hydroxypropionyl-CoA synthetase: Rcas_2930.
6) Propenoyl-CoA => Propanoyl-CoA. Propanoyl-CoA + NADP+ <=> Propenoyl-CoA + NADPH + H+ (R00919, EC 1.3.1.84). Catalysed by acrylyl-CoA reductase (NADPH) / 3-hydroxypropionyl-CoA dehydratase / 3-hydroxypropionyl-CoA synthetase: Rcas_2930.
7) Propanoyl-CoA => (S)-Methylmalonyl-CoA. ATP + Propanoyl-CoA + HCO3- <=> ADP + Orthophosphate + (S)-Methylmalonyl-CoA (R01859, EC 6.4.1.3). Catalysed by acetyl-CoA/propionyl-CoA/long-chain acyl-CoA carboxylase, biotin carboxylase, biotin carboxyl carrier protein: Rcas_4290; propionyl-CoA carboxylase: Rcas_0975.
8) (S)-Methylmalonyl-CoA => (R)-Methylmalonyl-CoA. (R)-Methylmalonyl-CoA <=> (S)-Methylmalonyl-CoA (R02765, EC 5.1.99.1). Catalysed by methylmalonyl-CoA/ethylmalonyl-CoA epimerase: Rcas_0152.
9) (R)-Methylmalonyl-CoA <=> Succinyl-CoA (R00833, EC 5.4.99.2). Catalysed by methylmalonyl-CoA mutase: Rcas_3871, Rcas_3872; methylmalonyl-CoA mutase, N-terminal domain: Rcas_4326; methylmalonyl-CoA mutase, C-terminal domain: Rcas_2998.
10) Succinyl-CoA <=> Succinate. Succinyl-CoA + (S)-Malate <=> Succinate + L-Malyl-CoA (R00406, EC 2.8.3.22). Catalysed by succinyl-CoA:(S)-malate CoA-transferase subunit A: Rcas_0909; succinyl-CoA:(S)-malate CoA-transferase subunit B: Rcas_0910.
11) Succinate <=> Fumarate. Quinone + Succinate <=> Hydroquinone + Fumarate (R02164, EC 1.3.5.1). Catalysed by succinate dehydrogenase flavoprotein subunit: Rcas_3080; succinate dehydrogenase iron-sulfur subunit: Rcas_3081; succinate dehydrogenase cytochrome b subunit: Rcas_3079.
12) Fumarate <=> (S)-Malate. (S)-Malate <=> Fumarate + H2O (R01082, EC 4.2.1.2). Catalysed by fumarate hydratase, class II: Rcas_0925.
13) (S)-Malate <=> L-Malyl-CoA. Reaction R00406 (Rcas_0909, Rcas_0910), as in step 10 of reaction sequence 1.
14) L-Malyl-CoA <=> Acetyl-CoA + Glyoxylate (R00473, EC 4.1.3.24). Catalysed by malyl-CoA/(S)-citramalyl-CoA lyase: Rcas_0912.
15) From the product of step 6: Propanoyl-CoA <=> L-erythro-3-Methylmalyl-CoA. Propanoyl-CoA + Glyoxylate <=> L-erythro-3-Methylmalyl-CoA (R00934, EC 4.1.3.24). Catalysed by malyl-CoA/(S)-citramalyl-CoA lyase: Rcas_0912.
16) L-erythro-3-Methylmalyl-CoA <=> 2-Methylfumaryl-CoA. L-erythro-3-Methylmalyl-CoA <=> 2-Methylfumaryl-CoA + H2O (R05076, EC 4.2.1.148). Catalysed by 2-methylfumaryl-CoA hydratase: Rcas_0913.
17) 2-Methylfumaryl-CoA <=> 3-Methylfumaryl-CoA (R09283, EC 5.4.1.3). Catalysed by 2-methylfumaryl-CoA isomerase: Rcas_0911.
18) 3-Methylfumaryl-CoA => (3S)-Citramalyl-CoA. 3-Methylfumaryl-CoA + H2O <=> (3S)-Citramalyl-CoA (R09282, EC 4.2.1.153). Catalysed by 3-methylfumaryl-CoA hydratase: Rcas_0908.
19) (3S)-Citramalyl-CoA <=> Acetyl-CoA + Pyruvate (R00237, EC 4.1.3.25). Catalysed by malyl-CoA/(S)-citramalyl-CoA lyase: Rcas_0912.

## Reaction sequence 2
1) Acetyl-CoA + Oxaloacetate <=> Citrate. Citrate + CoA <=> Acetyl-CoA + H2O + Oxaloacetate (R00351, EC 2.3.3.1). Catalysed by citrate synthase: Rcas_0581.
2) Citrate => Isocitrate. Citrate <=> cis-Aconitate + H2O (R01325, EC 4.2.1.3). Catalysed by aconitate hydratase: Rcas_0881. Then: Isocitrate <=> cis-Aconitate + H2O (R01900, EC 4.2.1.3). Catalysed by aconitate hydratase: Rcas_0881. Alternatively: Citrate <=> Isocitrate (R01324, EC 4.2.1.3). Catalysed by aconitate hydratase: Rcas_0881.
3) Isocitrate => 2-Oxoglutarate. Isocitrate + NADP+ <=> Oxalosuccinate + NADPH + H+ (R01899, EC 1.1.1.42). Catalysed by isocitrate dehydrogenase: Rcas_1241. Then: Oxalosuccinate <=> 2-Oxoglutarate + CO2 (R00268, EC 1.1.1.42). Catalysed by isocitrate dehydrogenase: Rcas_1241. Alternatively: Isocitrate + NADP+ <=> 2-Oxoglutarate + CO2 + NADPH + H+ (R00267, EC 1.1.1.42). Catalysed by isocitrate dehydrogenase: Rcas_1241.
4) 2-Oxoglutarate + Enzyme N6-(lipoyl)lysine => [Dihydrolipoyllysine-residue succinyltransferase] S-succinyldihydrolipoyllysine. 2-Oxoglutarate + Thiamin diphosphate <=> 3-Carboxy-1-hydroxypropyl-ThPP + CO2 (R00621, EC 1.2.4.2). Catalysed by 2-oxoglutarate dehydrogenase E1 component: Rcas_1532. Then: 3-Carboxy-1-hydroxypropyl-ThPP + Enzyme N6-(lipoyl)lysine <=> [Dihydrolipoyllysine-residue succinyltransferase] S-succinyldihydrolipoyllysine + Thiamin diphosphate (R03316, EC 1.2.4.2). Catalysed by 2-oxoglutarate dehydrogenase E1 component: Rcas_1532. Alternatively: 2-Oxoglutarate + Enzyme N6-(lipoyl)lysine <=> [Dihydrolipoyllysine-residue succinyltransferase] S-succinyldihydrolipoyllysine + CO2 (R01700, EC 1.2.4.2). Catalysed by 2-oxoglutarate dehydrogenase E1 component: Rcas_1532.
5) [Dihydrolipoyllysine-residue succinyltransferase] S-succinyldihydrolipoyllysine => Succinyl-CoA + Enzyme N6-(dihydrolipoyl)lysine. Succinyl-CoA + Enzyme N6-(dihydrolipoyl)lysine <=> CoA + [Dihydrolipoyllysine-residue succinyltransferase] S-succinyldihydrolipoyllysine (R02570, EC 2.3.1.61). Catalysed by 2-oxoglutarate dehydrogenase E2 component (dihydrolipoamide succinyltransferase): Rcas_1531.
6) Enzyme N6-(dihydrolipoyl)lysine => Enzyme N6-(lipoyl)lysine. Enzyme N6-(dihydrolipoyl)lysine + NAD+ <=> Enzyme N6-(lipoyl)lysine + NADH + H+ (R07618, EC 1.8.1.4). Catalysed by dihydrolipoyl dehydrogenase: Rcas_2104.
  Alternative to steps 4-5: 2-Oxoglutarate <=> Succinyl-CoA. 2 Reduced ferredoxin + Succinyl-CoA + CO2 + 2 H+ <=> 2 Oxidized ferredoxin + 2-Oxoglutarate + CoA (R01197, EC 1.2.7.11, 1.2.7.3). Catalysed by 2-oxoglutarate/2-oxoacid ferredoxin oxidoreductase subunit alpha: Rcas_2308, Rcas_3577; 2-oxoglutarate/2-oxoacid ferredoxin oxidoreductase subunit beta: Rcas_2309, Rcas_3576; 2-oxoglutarate ferredoxin oxidoreductase subunit delta: Rcas_3578; 2-oxoglutarate ferredoxin oxidoreductase subunit gamma: Rcas_3575.
7) Succinyl-CoA <=> Succinate. ATP + Succinate + CoA <=> ADP + Orthophosphate + Succinyl-CoA (R00405, EC 6.2.1.5). Catalysed by succinyl-CoA synthetase alpha subunit: Rcas_3739; succinyl-CoA synthetase beta subunit: Rcas_3203.
8) Succinate <=> Fumarate. Reaction R02164 (Rcas_3080, Rcas_3081, Rcas_3079), as in step 11 of reaction sequence 1.
9) Fumarate <=> (S)-Malate. Reaction R01082 (Rcas_0925), as in step 12 of reaction sequence 1.
10) (S)-Malate <=> Oxaloacetate. (S)-Malate + NAD+ <=> Oxaloacetate + NADH + H+ (R00342, EC 1.1.1.37). Catalysed by malate dehydrogenase: Rcas_0283.

## Reaction sequence 3
1) Glycerone phosphate <=> D-Glyceraldehyde 3-phosphate. D-Glyceraldehyde 3-phosphate <=> Glycerone phosphate (R01015, EC 5.3.1.1). Catalysed by triosephosphate isomerase (TIM): Rcas_0991.
2) D-Glyceraldehyde 3-phosphate <=> 3-Phospho-D-glyceroyl phosphate. D-Glyceraldehyde 3-phosphate + Orthophosphate + NAD+ <=> 3-Phospho-D-glyceroyl phosphate + NADH + H+ (R01061, EC 1.2.1.12). Catalysed by glyceraldehyde 3-phosphate dehydrogenase (phosphorylating): Rcas_1157, Rcas_3283.
3) 3-Phospho-D-glyceroyl phosphate <=> 3-Phospho-D-glycerate. ATP + 3-Phospho-D-glycerate <=> ADP + 3-Phospho-D-glyceroyl phosphate (R01512, EC 2.7.2.3). Catalysed by phosphoglycerate kinase: Rcas_2070.
4) 3-Phospho-D-glycerate <=> 2-Phospho-D-glycerate. 2-Phospho-D-glycerate <=> 3-Phospho-D-glycerate (R01518, EC 5.4.2.11, 5.4.2.12). Catalysed by 2,3-bisphosphoglycerate-dependent phosphoglycerate mutase: Rcas_3330; 2,3-bisphosphoglycerate-independent phosphoglycerate mutase: Rcas_0656.
5) 2-Phospho-D-glycerate <=> Phosphoenolpyruvate. 2-Phospho-D-glycerate <=> Phosphoenolpyruvate + H2O (R00658, EC 4.2.1.11). Catalysed by enolase 1/2/3: Rcas_0074.
6) Phosphoenolpyruvate => Pyruvate. ATP + Pyruvate <=> ADP + Phosphoenolpyruvate (R00200, EC 2.7.1.40). Catalysed by pyruvate kinase: Rcas_1692.

## Reaction sequence 4 (genes listed for only part of it)
1) Acetyl-CoA + Oxaloacetate <=> Citrate. Reaction R00351 (Rcas_0581), as in step 1 of reaction sequence 2.
2) Citrate => cis-Aconitate. Reaction R01325 (Rcas_0881), as in step 2 of reaction sequence 2.
3) cis-Aconitate => Isocitrate. Reaction R01900 (Rcas_0881), as in step 2 of reaction sequence 2.
4) Isocitrate => Glyoxylate. Isocitrate <=> Succinate + Glyoxylate (R00479, EC 4.1.3.1). Catalysed by isocitrate/methylisocitrate lyase: Rcas_4375.
5) Acetyl-CoA + Glyoxylate => (S)-Malate. (S)-Malate + CoA <=> Acetyl-CoA + H2O + Glyoxylate (R00472, EC 2.3.3.9). Catalysed by malate synthase: Rcas_4376. Alternatively: Reaction R00473 (Rcas_0912), as in step 14 of reaction sequence 1. Then: L-Malyl-CoA + H2O <=> (S)-Malate + CoA (R10612). No gene is listed for this reaction.
6) (S)-Malate <=> Oxaloacetate. Reaction R00342 (Rcas_0283), as in step 10 of reaction sequence 2.

## Reaction sequence 5
1) D-Fructose 6-phosphate + D-Glyceraldehyde 3-phosphate <=> D-Erythrose 4-phosphate + D-Xylulose 5-phosphate (R01067, EC 2.2.1.1). Catalysed by transketolase: Rcas_0416.
2) D-Erythrose 4-phosphate + D-Fructose 6-phosphate <=> Sedoheptulose 7-phosphate + D-Glyceraldehyde 3-phosphate. Sedoheptulose 7-phosphate + D-Glyceraldehyde 3-phosphate <=> D-Erythrose 4-phosphate + D-Fructose 6-phosphate (R08575, EC 2.2.1.2). Catalysed by transaldolase: Rcas_0417.
3) Sedoheptulose 7-phosphate + D-Glyceraldehyde 3-phosphate <=> D-Ribose 5-phosphate + D-Xylulose 5-phosphate (R01641, EC 2.2.1.1). Catalysed by transketolase: Rcas_0416.
4) D-Xylulose 5-phosphate <=> D-Ribulose 5-phosphate. D-Ribulose 5-phosphate <=> D-Xylulose 5-phosphate (R01529, EC 5.1.3.1). Catalysed by ribulose-phosphate 3-epimerase: Rcas_2057.
5) D-Ribulose 5-phosphate <=> D-Ribose 5-phosphate. D-Ribose 5-phosphate <=> D-Ribulose 5-phosphate (R01056, EC 5.3.1.6). Catalysed by ribose 5-phosphate isomerase A: Rcas_2980.

## Reaction sequence 6
1) Glycine + Lipoylprotein <=> [Protein]-S8-aminomethyldihydrolipoyllysine + CO2 (R03425, EC 1.4.4.2). Catalysed by glycine cleavage system P protein (glycine dehydrogenase) subunit 1: Rcas_2283; glycine cleavage system P protein (glycine dehydrogenase) subunit 2: Rcas_2281.
2) [Protein]-S8-aminomethyldihydrolipoyllysine + Tetrahydrofolate <=> Dihydrolipoylprotein + 5,10-Methylenetetrahydrofolate + Ammonia (R04125, EC 2.1.2.10). Catalysed by glycine cleavage system T protein (aminomethyltransferase): Rcas_2285.
3) Dihydrolipoylprotein => Lipoylprotein. Dihydrolipoylprotein + NAD+ <=> Lipoylprotein + NADH + H+ (R03815, EC 1.8.1.4). Catalysed by dihydrolipoyl dehydrogenase: Rcas_2104.
4) From the substrate of step 2: Glycine + Tetrahydrofolate => Ammonia + 5,10-Methylenetetrahydrofolate. Glycine + Tetrahydrofolate + NAD+ <=> 5,10-Methylenetetrahydrofolate + Ammonia + CO2 + NADH + H+ (R01221, EC 1.4.1.27). Catalysed by glycine cleavage system P protein (glycine dehydrogenase) subunit 1: Rcas_2283; glycine cleavage system P protein (glycine dehydrogenase) subunit 2: Rcas_2281; dihydrolipoyl dehydrogenase: Rcas_2104; glycine cleavage system T protein (aminomethyltransferase): Rcas_2285; glycine cleavage system H protein: Rcas_2284.

## Reaction sequence 7
1) 3-Phospho-D-glycerate => 3-Phosphonooxypyruvate. 3-Phospho-D-glycerate + NAD+ <=> 3-Phosphonooxypyruvate + NADH + H+ (R01513, EC 1.1.1.95). Catalysed by D-3-phosphoglycerate dehydrogenase / 2-oxoglutarate reductase: Rcas_0263, Rcas_0608.
2) 3-Phosphonooxypyruvate => O-Phospho-L-serine. O-Phospho-L-serine + 2-Oxoglutarate <=> 3-Phosphonooxypyruvate + L-Glutamate (R04173, EC 2.6.1.52). Catalysed by phosphoserine aminotransferase: Rcas_3363.
3) O-Phospho-L-serine => L-Serine. O-Phospho-L-serine + H2O <=> L-Serine + Orthophosphate (R00582, EC 3.1.3.3). Catalysed by phosphoserine / homoserine phosphotransferase: Rcas_3211; phosphoserine phosphatase: Rcas_2324.

## Reaction sequence 8
1) Pyruvate + Thiamin diphosphate => 2-(alpha-Hydroxyethyl)thiamine diphosphate. Pyruvate + Thiamin diphosphate <=> 2-(alpha-Hydroxyethyl)thiamine diphosphate + CO2 (R00014, EC 1.2.4.1). Catalysed by pyruvate dehydrogenase E1 component subunit alpha: Rcas_2013; pyruvate dehydrogenase E1 component subunit beta: Rcas_2012; pyruvate dehydrogenase E1 component: Rcas_1946.
2) 2-(alpha-Hydroxyethyl)thiamine diphosphate + Enzyme N6-(lipoyl)lysine <=> [Dihydrolipoyllysine-residue acetyltransferase] S-acetyldihydrolipoyllysine + Thiamin diphosphate (R03270, EC 1.2.4.1). Catalysed by pyruvate dehydrogenase E1 component subunit alpha: Rcas_2013; pyruvate dehydrogenase E1 component subunit beta: Rcas_2012; pyruvate dehydrogenase E1 component: Rcas_1946.
3) [Dihydrolipoyllysine-residue acetyltransferase] S-acetyldihydrolipoyllysine => Acetyl-CoA + Enzyme N6-(dihydrolipoyl)lysine. Acetyl-CoA + Enzyme N6-(dihydrolipoyl)lysine <=> CoA + [Dihydrolipoyllysine-residue acetyltransferase] S-acetyldihydrolipoyllysine (R02569, EC 2.3.1.12). Catalysed by pyruvate dehydrogenase E2 component (dihydrolipoyllysine-residue acetyltransferase): Rcas_2011.
  Alternative to steps 1-3: Pyruvate => Acetyl-CoA. Pyruvate + CoA + NAD+ <=> Acetyl-CoA + CO2 + NADH + H+ (R00209, EC 1.2.1.104). Catalysed by pyruvate dehydrogenase E1 component subunit alpha: Rcas_2013; pyruvate dehydrogenase E1 component subunit beta: Rcas_2012; pyruvate dehydrogenase E1 component: Rcas_1946; dihydrolipoyl dehydrogenase: Rcas_2104; pyruvate dehydrogenase E2 component (dihydrolipoyllysine-residue acetyltransferase): Rcas_2011. Alternatively: 2 Reduced ferredoxin + Acetyl-CoA + CO2 + 2 H+ <=> 2 Oxidized ferredoxin + Pyruvate + CoA (R01196, EC 1.2.7.1, 1.2.7.11). Catalysed by 2-oxoglutarate/2-oxoacid ferredoxin oxidoreductase subunit alpha: Rcas_2308, Rcas_3577; 2-oxoglutarate/2-oxoacid ferredoxin oxidoreductase subunit beta: Rcas_2309, Rcas_3576; pyruvate-ferredoxin/flavodoxin oxidoreductase: Rcas_4052. Alternatively: Pyruvate + CoA + Oxidized flavodoxin <=> Acetyl-CoA + CO2 + Reduced flavodoxin (R10866, EC 1.2.8.1). Catalysed by pyruvate-ferredoxin/flavodoxin oxidoreductase: Rcas_4052.
4) Enzyme N6-(dihydrolipoyl)lysine => Enzyme N6-(lipoyl)lysine. Reaction R07618 (Rcas_2104), as in step 6 of reaction sequence 2.

## Reaction sequence 9
1) L-Serine => O-Acetyl-L-serine. L-Serine + Acetyl-CoA <=> O-Acetyl-L-serine + CoA (R00586, EC 2.3.1.30). Catalysed by serine O-acetyltransferase: Rcas_2139.
2) O-Acetyl-L-serine + Hydrogen sulfide => L-Cysteine. O-Acetyl-L-serine + Hydrogen sulfide <=> L-Cysteine + Acetate (R00897, EC 2.5.1.47). Catalysed by cysteine synthase: Rcas_2657.

## Reaction sequence 10 (genes listed for only part of it)
1) Acetyl-CoA <=> Pyruvate. Reaction R01196 (Rcas_2308, Rcas_3577, Rcas_2309, Rcas_3576, Rcas_4052), as in the alternative to steps 1-3 of reaction sequence 8. Alternatively: Reaction R10866 (Rcas_4052), as in the alternative to steps 1-3 of reaction sequence 8.
2) Pyruvate => Phosphoenolpyruvate. ATP + Pyruvate + Orthophosphate <=> AMP + Phosphoenolpyruvate + Diphosphate (R00206, EC 2.7.9.1). Catalysed by pyruvate, orthophosphate dikinase: Rcas_2482.
3) Phosphoenolpyruvate => Oxaloacetate. Orthophosphate + Oxaloacetate <=> H2O + Phosphoenolpyruvate + CO2 (R00345, EC 4.1.1.31). Catalysed by phosphoenolpyruvate carboxylase: Rcas_2377, Rcas_2967.
  Alternative to steps 2-3: Pyruvate => Oxaloacetate. ATP + Pyruvate + HCO3- <=> ADP + Orthophosphate + Oxaloacetate (R00344, EC 6.4.1.1). Catalysed by pyruvate carboxylase: Rcas_2954.
4) Oxaloacetate <=> (S)-Malate. Reaction R00342 (Rcas_0283), as in step 10 of reaction sequence 2.
5) (S)-Malate <=> Fumarate. Reaction R01082 (Rcas_0925), as in step 12 of reaction sequence 1.
6) Fumarate <=> Succinate. Reaction R02164 (Rcas_3080, Rcas_3081, Rcas_3079), as in step 11 of reaction sequence 1.
7) Succinate <=> Succinyl-CoA. Reaction R00405 (Rcas_3739, Rcas_3203), as in step 7 of reaction sequence 2.
8) Succinyl-CoA <=> 2-Oxoglutarate. Reaction R01197 (Rcas_2308, Rcas_3577, Rcas_2309, Rcas_3576, Rcas_3578, Rcas_3575), as in the alternative to steps 4-5 of reaction sequence 2.
9) 2-Oxoglutarate <=> Isocitrate. Reaction R00267 (Rcas_1241), as in step 3 of reaction sequence 2.
10) Isocitrate => cis-Aconitate. Reaction R01900 (Rcas_0881), as in step 2 of reaction sequence 2.
11) cis-Aconitate => Citrate. Reaction R01325 (Rcas_0881), as in step 2 of reaction sequence 2.
12) Citrate => (3S)-Citryl-CoA. Reaction R01322. No gene is listed for this step.
13) (3S)-Citryl-CoA => Oxaloacetate + Acetyl-CoA. Reaction R00354. No gene is listed for this step.

## Reaction sequence 11 (genes listed for only part of it)
1) beta-D-Glucose 6-phosphate => D-Glucono-1,5-lactone 6-phosphate. beta-D-Glucose 6-phosphate + NADP+ <=> D-Glucono-1,5-lactone 6-phosphate + NADPH + H+ (R02736, EC 1.1.1.363, 1.1.1.49). Catalysed by glucose-6-phosphate 1-dehydrogenase: Rcas_1852. Alternatively: beta-D-Glucose 6-phosphate + NAD+ <=> D-Glucono-1,5-lactone 6-phosphate + NADH + H+ (R10907, EC 1.1.1.363). Catalysed by glucose-6-phosphate 1-dehydrogenase: Rcas_1852.
2) D-Glucono-1,5-lactone 6-phosphate => 6-Phospho-D-gluconate. Reaction R02035. No gene is listed for this step.
3) 6-Phospho-D-gluconate => D-Ribulose 5-phosphate. 6-Phospho-D-gluconate + NADP+ <=> D-Ribulose 5-phosphate + CO2 + NADPH + H+ (R01528, EC 1.1.1.44). Catalysed by 6-phosphogluconate dehydrogenase: Rcas_0935. Alternatively: 6-Phospho-D-gluconate + NAD+ <=> D-Ribulose 5-phosphate + CO2 + NADH + H+ (R10221, EC 1.1.1.343). Catalysed by 6-phosphogluconate dehydrogenase: Rcas_0935.
4) D-Ribulose 5-phosphate <=> D-Xylulose 5-phosphate. Reaction R01529 (Rcas_2057), as in step 4 of reaction sequence 5.
5) From the product of step 3: D-Ribulose 5-phosphate <=> D-Ribose 5-phosphate. Reaction R01056 (Rcas_2980), as in step 5 of reaction sequence 5.
6) D-Ribose 5-phosphate + D-Xylulose 5-phosphate <=> Sedoheptulose 7-phosphate + D-Glyceraldehyde 3-phosphate. Reaction R01641 (Rcas_0416), as in step 3 of reaction sequence 5.
7) Sedoheptulose 7-phosphate + D-Glyceraldehyde 3-phosphate <=> D-Erythrose 4-phosphate + D-Fructose 6-phosphate. Reaction R08575 (Rcas_0417), as in step 2 of reaction sequence 5.
8) D-Erythrose 4-phosphate + D-Xylulose 5-phosphate <=> D-Fructose 6-phosphate + D-Glyceraldehyde 3-phosphate. Reaction R01067 (Rcas_0416), as in step 1 of reaction sequence 5.
9) D-Fructose 6-phosphate <=> alpha-D-Glucose 6-phosphate. alpha-D-Glucose 6-phosphate <=> D-Fructose 6-phosphate (R13199, EC 5.3.1.9). Catalysed by glucose-6-phosphate isomerase: Rcas_0710.
10) alpha-D-Glucose 6-phosphate <=> beta-D-Glucose 6-phosphate (R02739, EC 5.3.1.9). Catalysed by glucose-6-phosphate isomerase: Rcas_0710.

## Reaction sequence 12
1) alpha-D-Glucose => alpha-D-Glucose 6-phosphate. ATP + alpha-D-Glucose <=> ADP + alpha-D-Glucose 6-phosphate (R01786, EC 2.7.1.2). Catalysed by glucokinase: Rcas_2390, Rcas_2754, Rcas_2897.
2) alpha-D-Glucose 6-phosphate <=> D-Fructose 6-phosphate. Reaction R13199 (Rcas_0710), as in step 9 of reaction sequence 11.
3) D-Fructose 6-phosphate => D-Fructose 1,6-bisphosphate. ATP + D-Fructose 6-phosphate <=> ADP + D-Fructose 1,6-bisphosphate (R00756, EC 2.7.1.11). Catalysed by 6-phosphofructokinase 1: Rcas_1875; ATP-dependent phosphofructokinase / diphosphate-dependent phosphofructokinase: Rcas_2513, Rcas_2515.
4) D-Fructose 1,6-bisphosphate <=> Glycerone phosphate + D-Glyceraldehyde 3-phosphate (R01068, EC 4.1.2.13). Catalysed by fructose 1,6-bisphosphate aldolase/phosphatase: Rcas_3026.
5) Glycerone phosphate <=> D-Glyceraldehyde 3-phosphate. Reaction R01015 (Rcas_0991), as in step 1 of reaction sequence 3.
6) D-Glyceraldehyde 3-phosphate <=> 3-Phospho-D-glyceroyl phosphate. Reaction R01061 (Rcas_1157, Rcas_3283), as in step 2 of reaction sequence 3.
7) 3-Phospho-D-glyceroyl phosphate <=> 3-Phospho-D-glycerate. Reaction R01512 (Rcas_2070), as in step 3 of reaction sequence 3.
8) 3-Phospho-D-glycerate <=> 2-Phospho-D-glycerate. Reaction R01518 (Rcas_3330, Rcas_0656), as in step 4 of reaction sequence 3.
9) 2-Phospho-D-glycerate <=> Phosphoenolpyruvate. Reaction R00658 (Rcas_0074), as in step 5 of reaction sequence 3.
10) Phosphoenolpyruvate => Pyruvate. Reaction R00200 (Rcas_1692), as in step 6 of reaction sequence 3.

## Reaction sequence 13 (genes listed for only part of it)
1) Acetyl-CoA <=> Acetoacetyl-CoA. 2 Acetyl-CoA <=> CoA + Acetoacetyl-CoA (R00238, EC 2.3.1.9). Catalysed by acetyl-CoA C-acetyltransferase: Rcas_0702, Rcas_0983, Rcas_3206.
2) Acetoacetyl-CoA <=> (R)-3-Hydroxybutanoyl-CoA. (R)-3-Hydroxybutanoyl-CoA + NADP+ <=> Acetoacetyl-CoA + NADPH + H+ (R01977, EC 1.1.1.36). Catalysed by acetoacetyl-CoA reductase: Rcas_0701.
3) (R)-3-Hydroxybutanoyl-CoA <=> Crotonoyl-CoA. Reaction R03027. No gene is listed for this step.
4) Crotonoyl-CoA => (2S)-Ethylmalonyl-CoA. Reaction R09291. No gene is listed for this step.
5) (2S)-Ethylmalonyl-CoA <=> (2R)-Ethylmalonyl-CoA (R09979, EC 5.1.99.1). Catalysed by methylmalonyl-CoA/ethylmalonyl-CoA epimerase: Rcas_0152.
6) (2R)-Ethylmalonyl-CoA => (2S)-Methylsuccinyl-CoA. Reaction R09292. No gene is listed for this step.
7) (2S)-Methylsuccinyl-CoA => 2-Methylfumaryl-CoA. Reaction R09293. No gene is listed for this step.
8) 2-Methylfumaryl-CoA <=> L-erythro-3-Methylmalyl-CoA. Reaction R05076 (Rcas_0913), as in step 16 of reaction sequence 1.
9) L-erythro-3-Methylmalyl-CoA <=> Propanoyl-CoA + Glyoxylate. Reaction R00934 (Rcas_0912), as in step 15 of reaction sequence 1.
10) Glyoxylate <=> L-Malyl-CoA. Reaction R00473 (Rcas_0912), as in step 14 of reaction sequence 1.
11) L-Malyl-CoA => (S)-Malate. Reaction R10612. No gene is listed for this step.
12) From the product of step 9: Propanoyl-CoA => (S)-Methylmalonyl-CoA. Reaction R01859 (Rcas_4290, Rcas_0975), as in step 7 of reaction sequence 1.
13) (S)-Methylmalonyl-CoA => (R)-Methylmalonyl-CoA. Reaction R02765 (Rcas_0152), as in step 8 of reaction sequence 1.
14) (R)-Methylmalonyl-CoA => Succinyl-CoA. Reaction R00833 (Rcas_3871, Rcas_3872, Rcas_4326, Rcas_2998), as in step 9 of reaction sequence 1.

## Reaction sequence 14 (genes listed for only part of it)
1) Glycine => L-Serine. 5,10-Methylenetetrahydrofolate + Glycine + H2O <=> Tetrahydrofolate + L-Serine (R00945, EC 2.1.2.1). Catalysed by glycine hydroxymethyltransferase: Rcas_1155.
2) L-Serine => Hydroxypyruvate. Reaction R00588. No gene is listed for this step.
3) Hydroxypyruvate => D-Glycerate. Reaction R01388. No gene is listed for this step.
4) D-Glycerate => 2-Phospho-D-glycerate. D-Glycerate + ATP <=> 2-Phospho-D-glycerate + ADP (R08572, EC 2.7.1.165). Catalysed by glycerate 2-kinase: Rcas_3272.
5) 2-Phospho-D-glycerate <=> Phosphoenolpyruvate. Reaction R00658 (Rcas_0074), as in step 5 of reaction sequence 3.
6) Phosphoenolpyruvate => Oxaloacetate. Reaction R00345 (Rcas_2377, Rcas_2967), as in step 3 of reaction sequence 10.
7) Oxaloacetate <=> (S)-Malate. Reaction R00342 (Rcas_0283), as in step 10 of reaction sequence 2.
8) (S)-Malate => L-Malyl-CoA. Reaction R01256. No gene is listed for this step.
9) L-Malyl-CoA <=> Glyoxylate. Reaction R00473 (Rcas_0912), as in step 14 of reaction sequence 1.
10) Glyoxylate => Glycine. Reaction R00588. No gene is listed for this step.

## Further reactions
  Crotonoyl-CoA <=> (S)-3-Hydroxybutanoyl-CoA. (S)-3-Hydroxybutanoyl-CoA <=> Crotonoyl-CoA + H2O (R03026, EC 4.2.1.150). Catalysed by short-chain-enoyl-CoA hydratase: Rcas_3163.
  (S)-3-Hydroxybutanoyl-CoA <=> Acetoacetyl-CoA. (S)-3-Hydroxybutanoyl-CoA + NAD+ <=> Acetoacetyl-CoA + NADH + H+ (R01975, EC 1.1.1.35). Catalysed by 3-hydroxyacyl-CoA dehydrogenase: Rcas_1887.
  D-Fructose 1,6-bisphosphate => D-Fructose 6-phosphate. D-Fructose 1,6-bisphosphate + H2O <=> D-Fructose 6-phosphate + Orthophosphate (R00762, EC 3.1.3.11). Catalysed by fructose 1,6-bisphosphate aldolase/phosphatase: Rcas_3026; fructose-1,6-bisphosphatase II: Rcas_0924, Rcas_1213.
  (S)-Malate <=> Pyruvate. (S)-Malate + NAD+ <=> Pyruvate + CO2 + NADH + H+ (R00214, EC 1.1.1.38). Catalysed by malate dehydrogenase (oxaloacetate-decarboxylating): Rcas_2490, Rcas_3529.
  Acetate => Acetyl-CoA. ATP + Acetate + CoA <=> AMP + Diphosphate + Acetyl-CoA (R00235, EC 6.2.1.1). Catalysed by acetyl-CoA synthetase: Rcas_3934, Rcas_3935.
  Formate + Tetrahydrofolate => 10-Formyltetrahydrofolate. Tetrahydrofolate + Formate + ATP <=> ADP + Orthophosphate + 10-Formyltetrahydrofolate (R00943, EC 6.3.4.3). Catalysed by formate--tetrahydrofolate ligase: Rcas_0522.
  10-Formyltetrahydrofolate => 5,10-Methenyltetrahydrofolate. 5,10-Methenyltetrahydrofolate + H2O <=> 10-Formyltetrahydrofolate + H+ (R01655, EC 3.5.4.9). Catalysed by methylenetetrahydrofolate dehydrogenase (NADP+) / methenyltetrahydrofolate cyclohydrolase: Rcas_0735; methenyltetrahydrofolate cyclohydrolase: Rcas_0122.
  5,10-Methenyltetrahydrofolate => 5,10-Methylenetetrahydrofolate. 5,10-Methylenetetrahydrofolate + NADP+ <=> 5,10-Methenyltetrahydrofolate + NADPH (R01220, EC 1.5.1.5). Catalysed by methylenetetrahydrofolate dehydrogenase (NADP+) / methenyltetrahydrofolate cyclohydrolase: Rcas_0735.
  5,10-Methylenetetrahydrofolate => 5-Methyltetrahydrofolate. 5-Methyltetrahydrofolate + NAD+ <=> 5,10-Methylenetetrahydrofolate + NADH + H+ (R07168, EC 1.5.1.54). Catalysed by methylenetetrahydrofolate reductase (NADH): Rcas_3006.
  Propanoyl-CoA => Propenoyl-CoA. Electron-transferring flavoprotein + Propanoyl-CoA <=> Reduced electron-transferring flavoprotein + Propenoyl-CoA (R04432, EC 1.3.8.1). Catalysed by butyryl-CoA dehydrogenase: Rcas_0583.
  2-Dehydro-3-deoxy-D-gluconate => 2-Dehydro-3-deoxy-6-phospho-D-gluconate. ATP + 2-Dehydro-3-deoxy-D-gluconate <=> ADP + 2-Dehydro-3-deoxy-6-phospho-D-gluconate (R01541, EC 2.7.1.45). Catalysed by 2-dehydro-3-deoxygluconokinase: Rcas_0949.
  D-Ribose 5-phosphate <=> 5-Phospho-alpha-D-ribose 1-diphosphate. ATP + D-Ribose 5-phosphate <=> AMP + 5-Phospho-alpha-D-ribose 1-diphosphate (R01049, EC 2.7.6.1). Catalysed by ribose-phosphate pyrophosphokinase: Rcas_0083, Rcas_0737, Rcas_3812.
  2-Oxoglutarate <=> L-Glutamate. L-Glutamate + NADP+ + H2O <=> 2-Oxoglutarate + Ammonia + NADPH + H+ (R00248, EC 1.4.1.3). Catalysed by glutamate dehydrogenase (NAD(P)+): Rcas_0724, Rcas_2006.
  (Z)-But-2-ene-1,2,3-tricarboxylate <=> (2S,3R)-3-Hydroxybutane-1,2,3-tricarboxylate. (2S,3R)-3-Hydroxybutane-1,2,3-tricarboxylate <=> (Z)-But-2-ene-1,2,3-tricarboxylate + H2O (R04425, EC 4.2.1.99). Catalysed by aconitate hydratase A / 2-methylisocitrate dehydratase: Rcas_0881.
  D-Glyceraldehyde => D-Glycerate. D-Glyceraldehyde + H2O + Oxidized ferredoxin <=> D-Glycerate + H+ + Reduced ferredoxin (R08571, EC 1.2.7.5). Catalysed by aldehyde:ferredoxin oxidoreductase: Rcas_0715, Rcas_1863.
  4-Hydroxybutanoic acid <=> 4-Hydroxybutyryl-CoA. 4-Hydroxybutanoic acid + Acetyl-CoA <=> 4-Hydroxybutyryl-CoA + Acetate (R05336, EC 2.8.3.-). Catalysed by 4-hydroxybutyrate CoA-transferase: Rcas_3773.
  Butanoyl-CoA => Crotonoyl-CoA. Butanoyl-CoA + FAD <=> FADH2 + Crotonoyl-CoA (R01175, EC 1.3.8.1). Catalysed by butyryl-CoA dehydrogenase: Rcas_0583.
  2-Oxoglutarate => Succinyl-CoA. 2-Oxoglutarate + CoA + NAD+ <=> Succinyl-CoA + CO2 + NADH + H+ (R08549, EC 1.2.1.105). Catalysed by 2-oxoglutarate dehydrogenase E1 component: Rcas_1532; dihydrolipoyl dehydrogenase: Rcas_2104; 2-oxoglutarate dehydrogenase E2 component (dihydrolipoamide succinyltransferase): Rcas_1531.
  alpha-D-Glucose 6-phosphate <=> beta-D-Fructose 6-phosphate (R02740, EC 5.3.1.9). Catalysed by glucose-6-phosphate isomerase: Rcas_0710.
  L-Serine => Ammonia + Pyruvate. L-Serine <=> Pyruvate + Ammonia (R00220, EC 4.3.1.19). Catalysed by threonine dehydratase: Rcas_0057, Rcas_0748, Rcas_1558.
  Dimethylamine => Methylamine. Dimethylamine + H2O + Electron-transferring flavoprotein <=> Methylamine + Formaldehyde + Reduced electron-transferring flavoprotein (R01588, EC 1.5.8.1). Catalysed by dimethylamine/trimethylamine dehydrogenase: Rcas_1934.
  Trimethylamine => Dimethylamine. Trimethylamine + H2O + Electron-transferring flavoprotein <=> Dimethylamine + Formaldehyde + Reduced electron-transferring flavoprotein (R02511, EC 1.5.8.2). Catalysed by dimethylamine/trimethylamine dehydrogenase: Rcas_1934.
  D-Gluconic acid => 6-Phospho-D-gluconate. ATP + D-Gluconic acid <=> ADP + 6-Phospho-D-gluconate (R01737, EC 2.7.1.12). Catalysed by gluconokinase: Rcas_4273.
  Links beta-D-Glucose and D-Glucono-1,5-lactone. beta-D-Glucose + NAD+ <=> D-Glucono-1,5-lactone + NADH + H+ (R01520, EC 1.1.1.47). Catalysed by glucose 1-dehydrogenase: Rcas_0483.
  D-Glucono-1,5-lactone => D-Gluconic acid. D-Glucono-1,5-lactone + H2O <=> D-Gluconic acid (R01519, EC 3.1.1.17). Catalysed by gluconolactonase: Rcas_2848.
  Links beta-D-Glucose and D-Glucono-1,5-lactone. beta-D-Glucose + NADP+ <=> D-Glucono-1,5-lactone + NADPH + H+ (R01521, EC 1.1.1.47). Catalysed by glucose 1-dehydrogenase: Rcas_0483.

## Other genes on the map
  Rcas_2591: Alcohol dehydrogenase GroES domain protein [K22969; EC 1.1.1.47]

The pathway described above: Carbon metabolism - Roseiflexus castenholzii
KEGG pathway rca01200
Class: Pathway map

## Modules complete in this genome
  Serine biosynthesis, glycerate-3P => serine (M00020)
  Cysteine biosynthesis, serine => cysteine (M00021)
  Citrate cycle, first carbon oxidation, oxaloacetate => 2-oxoglutarate (M00010)
  Citrate cycle, second carbon oxidation, 2-oxoglutarate => oxaloacetate (M00011)
  Glyoxylate cycle (M00012)
  Glycolysis, core module involving three-carbon compounds (M00002)
  PRPP biosynthesis, ribose-5P => PRPP (M00005)
  Pentose phosphate pathway, non-oxidative phase, fructose-6P => ribose-5P (M00007)
  Citrate cycle (TCA cycle, Krebs cycle) (M00009)
  3-Hydroxypropionate bi-cycle (M00376)
  Glycine cleavage system (M00621)
  CAM (Crassulacean acid metabolism), dark (M00168)
  Pyruvate oxidation, pyruvate => acetyl-CoA (M00307)
